# Glyoxylate and dicarboxylate metabolism - Aeromonas hydrophila J-1
KEGG pathway ahj00630
Organism: Aeromonas hydrophila J-1 (Prokaryotes > Bacteria > other Gammaproteobacteria > Aeromonas)
Projected from a reference pathway through KEGG orthologs, so not all of it need apply to this organism.
Class: Metabolism > Carbohydrate metabolism

[Glyoxylate cycle (module M00012, complete in this genome)]
Step 1: Acetyl-CoA + Oxaloacetate <=> Citrate. Citrate + CoA <=> Acetyl-CoA + H2O + Oxaloacetate (R00351, EC 2.3.3.1, 2.3.3.5). Catalysed by citrate synthase: gltA (V469_12710); 2-methylcitrate synthase: V469_11450.
Step 2: Citrate <=> cis-Aconitate. Citrate <=> cis-Aconitate + H2O (R01325, EC 4.2.1.3). Catalysed by aconitate hydratase 2 / 2-methylisocitrate dehydratase: V469_02180.
Step 3: cis-Aconitate <=> Isocitrate. Isocitrate <=> cis-Aconitate + H2O (R01900, EC 4.2.1.3). Catalysed by aconitate hydratase 2 / 2-methylisocitrate dehydratase: V469_02180.
Step 4: Isocitrate => Glyoxylate. Isocitrate <=> Succinate + Glyoxylate (R00479, EC 4.1.3.1). Catalysed by isocitrate/methylisocitrate lyase: V469_07405.
Step 5: Acetyl-CoA + Glyoxylate <=> (S)-Malate. (S)-Malate + CoA <=> Acetyl-CoA + H2O + Glyoxylate (R00472, EC 2.3.3.9). Catalysed by malate synthase: V469_07410.
Step 6: (S)-Malate <=> Oxaloacetate. (S)-Malate + NAD+ <=> Oxaloacetate + NADH + H+ (R00342, EC 1.1.1.37). Catalysed by malate dehydrogenase: V469_19785.

[Further reactions]
Acetyl-CoA => Acetoacetyl-CoA. 2 Acetyl-CoA <=> CoA + Acetoacetyl-CoA (R00238, EC 2.3.1.9). Catalysed by acetyl-CoA C-acetyltransferase: V469_10340.
Acetoacetyl-CoA => (R)-3-Hydroxybutanoyl-CoA. (R)-3-Hydroxybutanoyl-CoA + NADP+ <=> Acetoacetyl-CoA + NADPH + H+ (R01977, EC 1.1.1.36). Catalysed by acetoacetyl-CoA reductase: V469_12565.
2-Phosphoglycolate => Glycolate. 2-Phosphoglycolate + H2O <=> Glycolate + Orthophosphate (R01334, EC 3.1.3.18). Catalysed by phosphoglycolate phosphatase: V469_05535.
Hydrogen peroxide => Oxygen. 2 Hydrogen peroxide <=> Oxygen + 2 H2O (R00009, EC 1.11.1.6). Catalysed by catalase: V469_01480, V469_10970.
Glyoxylate + L-Glutamate => 2-Oxoglutarate + Glycine. Glycine + 2-Oxoglutarate <=> Glyoxylate + L-Glutamate (R00372, EC 2.6.1.-). Catalysed by 2-aminoadipate transaminase: V469_04075.
Glyoxylate => Glycine. L-Alanine + Glyoxylate <=> Pyruvate + Glycine (R00369, EC 2.6.1.-). Catalysed by 2-aminoadipate transaminase: V469_04075.
Glycine => L-Serine. 5,10-Methylenetetrahydrofolate + Glycine + H2O <=> Tetrahydrofolate + L-Serine (R00945, EC 2.1.2.1). Catalysed by glycine hydroxymethyltransferase: V469_04775.
Hydroxypyruvate => D-Glycerate. D-Glycerate + NAD+ <=> Hydroxypyruvate + NADH + H+ (R01388, EC 1.1.1.29). Catalysed by glycerate dehydrogenase: V469_05305.
Glycine => Ammonia. Glycine + Tetrahydrofolate + NAD+ <=> 5,10-Methylenetetrahydrofolate + Ammonia + CO2 + NADH + H+ (R01221, EC 1.4.1.27). Catalysed by glycine cleavage system P protein (glycine dehydrogenase): V469_13705; dihydrolipoyl dehydrogenase: V469_02150; glycine cleavage system T protein (aminomethyltransferase): gcvT (V469_13715); glycine cleavage system H protein: V469_13710.
Formate <=> CO2. Formate + NAD+ <=> H+ + CO2 + NADH (R00519, EC 1.17.1.9). Catalysed by formate dehydrogenase major subunit: V469_06175; formate dehydrogenase iron-sulfur subunit: V469_06180; formate dehydrogenase subunit gamma: V469_06185.
Glycolate <=> Glyoxylate. Glycolate + NAD+ <=> Glyoxylate + NADH + H+ (R00717, EC 1.1.1.29). Catalysed by glycerate dehydrogenase: V469_05305.
L-Glutamate => L-Glutamine. ATP + L-Glutamate + Ammonia <=> ADP + Orthophosphate + L-Glutamine (R00253, EC 6.3.1.2). Catalysed by glutamine synthetase: V469_00730, glnA (V469_21845).
D-Glycerate => 2-Phospho-D-glycerate. D-Glycerate + ATP <=> 2-Phospho-D-glycerate + ADP (R08572, EC 2.7.1.165). Catalysed by glycerate 2-kinase: V469_19870.
Acetate => Acetyl-CoA. ATP + Acetate + CoA <=> AMP + Diphosphate + Acetyl-CoA (R00235, EC 6.2.1.1). Catalysed by acetyl-CoA synthetase: V469_04730.
4-Hydroxy-2-oxoglutarate <=> Pyruvate + Glyoxylate (R00470, EC 4.1.3.42). Catalysed by 2-dehydro-3-deoxyphosphogluconate aldolase / (4S)-4-hydroxy-2-oxoglutarate aldolase: V469_21785.
N-Formylderivatives => Formate. 10-Formyltetrahydrofolate + H2O <=> Formate + Tetrahydrofolate (R00944, EC 3.5.1.10). Catalysed by formyltetrahydrofolate deformylase: V469_16245.

[Modules complete in this genome]
Glyoxylate cycle (M00012)
Glycine cleavage system (M00621)
